EMBL GEMs Microbacterium oleivorans NBRC 103075: Glycerolipid metabolism
Organism: Microbacterium oleivorans NBRC 103075
3 reactions and 4 genes.
The model file names no subsystems; reactions are grouped by the subsystem or pathway that their identifiers have in BiGG, VMH, KEGG or MetaCyc, so a group may be only a fragment of its pathway.

- D-Glyceraldehyde + H+ + NADPH => Glycerol + NADP+ in the cytosol. Alcohol dehydrogenase  glycerol  NADP (EC 1.1.1.72), encoded by WP_036308452.1 or WP_060915660.1.
- ATP + Dihydroxyacetone => ADP + Dihydroxyacetone phosphate + H+ in the cytosol. Dihydroxyacetone kinase (EC 2.7.1.29), encoded by WP_036312843.1.
- D-Glyceraldehyde + H2O + NAD+ => (R)-Glycerate + 2 H+ + NADH in the cytosol. D-Glyceraldehyde dehydrogenase (EC 1.2.1.3), encoded by exaC [WP_060916175_1].

Genes: WP_036308452.1, WP_060915660.1, WP_036312843.1, exaC